MetaCyc:L-glutamate degradation IV in an organism or community that the file does not name
Subsystem of Model Exported from COBRA Toolbox (emilpaulitz/PCM), a genome-scale metabolic model of an organism or community that the file does not name. It holds 3 reactions and 12 genes.

- H2O, water + NAD+ + Succinate semialdehyde -> NADH + H+, proton + Succinate in the chloroplast. succinate-semialdehyde:NAD+ oxidoreductase (EC 1.2.1.16, 1.2.1.24), encoded by Potri.016G102000 or Potri.010G174000 or Potri.008G081900. Evidence and GPR from Uniprot or BRENDA
- alpha-Ketoglutarate, 2-Oxoglutarate + H+, proton + 4-Aminobutanoate <-> Glutamate + Succinate semialdehyde in the chloroplast. 4-aminobutanoate:2-oxoglutarate aminotransferase (EC 2.6.1.19), encoded by Potri.016G018500 or Potri.006G020900. Evidence and GPR from Uniprot or BRENDA
- Glutamate + H+, proton -> CO2, carbon dioxide + 4-Aminobutanoate in the chloroplast. L-glutamate 1-carboxy-lyase (4-aminobutanoate-forming) (EC 4.1.1.15), encoded by Potri.T059300 or Potri.010G100500 or Potri.T059200 or Potri.008G141100 or Potri.004G075300 or Potri.004G075200 or Potri.012G039000. Evidence and GPR from Uniprot or BRENDA